PHAs Metabolism in Thiobacimonas profunda JLT2016
Subsystem of EMBL GEMs Thiobacimonas profunda JLT2016, a genome-scale metabolic model of Thiobacimonas profunda JLT2016. It holds 14 reactions and 1 gene.
The model file names no subsystems; reactions are grouped by the subsystem or pathway that their identifiers have in BiGG, VMH, KEGG or MetaCyc, so a group may be only a fragment of its pathway.

1. DPHAPC100
   CoA + C10:0-Medium-chain length Polyhydroxyalkanoate. → (R)-Hydroxydecanoyl-CoA + Medium-chain length Polyhydroxyalkanoate growing.  (cytosol)

2. PHAPC100
   (R)-Hydroxydecanoyl-CoA + Medium-chain length Polyhydroxyalkanoate growing. → CoA + C10:0-Medium-chain length Polyhydroxyalkanoate.  (cytosol)
   Genes: WP_076623932.1

3. PHAPC120
   (R)-3-Hydroxydodecanoyl-CoA + Medium-chain length Polyhydroxyalkanoate growing. → CoA + C12:0-Medium-chain length Polyhydroxyalkanoate.  (cytosol)
   Genes: WP_076623932.1

4. DPHAPC120
   CoA + C12:0-Medium-chain length Polyhydroxyalkanoate. → (R)-3-Hydroxydodecanoyl-CoA + Medium-chain length Polyhydroxyalkanoate growing.  (cytosol)

5. PHAPC121
   (R)-Hydroxydodecanoyl-5-en-CoA + Medium-chain length Polyhydroxyalkanoate growing. → CoA + C12:1-Medium-chain length Polyhydroxyalkanoate.  (cytosol)
   Genes: WP_076623932.1

6. DPHAPC121
   CoA + C12:1-Medium-chain length Polyhydroxyalkanoate. → (R)-Hydroxydodecanoyl-5-en-CoA + Medium-chain length Polyhydroxyalkanoate growing.  (cytosol)

7. PHAPC140
   (R)-3-hydroxytetradecanoyl-coa + Medium-chain length Polyhydroxyalkanoate growing. → CoA + C14:0-Medium-chain length Polyhydroxyalkanoate.  (cytosol)
   Genes: WP_076623932.1

8. DPHAPC140
   CoA + C14:0-Medium-chain length Polyhydroxyalkanoate. → (R)-3-hydroxytetradecanoyl-coa + Medium-chain length Polyhydroxyalkanoate growing.  (cytosol)

9. PHAPC141
   (R)-3-hydroxy-cis-myristol-7-eoyl-CoA + Medium-chain length Polyhydroxyalkanoate growing. → CoA + C14:1-Medium-chain length Polyhydroxyalkanoate.  (cytosol)
   Genes: WP_076623932.1

10. DPHAPC141
   CoA + C14:1-Medium-chain length Polyhydroxyalkanoate. → (R)-3-hydroxy-cis-myristol-7-eoyl-CoA + Medium-chain length Polyhydroxyalkanoate growing.  (cytosol)

11. PHAPC60
   (R)-Hydroxyhexanoyl-CoA + Medium-chain length Polyhydroxyalkanoate growing. → CoA + C6:0-Medium-chain length Polyhydroxyalkanoate  (cytosol)
   Genes: WP_076623932.1

12. DPHAPC60
   CoA + C6:0-Medium-chain length Polyhydroxyalkanoate → (R)-Hydroxyhexanoyl-CoA + Medium-chain length Polyhydroxyalkanoate growing.  (cytosol)

13. PHAPC80
   (R)-Hydroxyoctanoyl-CoA + Medium-chain length Polyhydroxyalkanoate growing. → CoA + C8:0-Medium-chain length Polyhydroxyalkanoate.  (cytosol)
   Genes: WP_076623932.1

14. DPHAPC80
   CoA + C8:0-Medium-chain length Polyhydroxyalkanoate. → (R)-Hydroxyoctanoyl-CoA + Medium-chain length Polyhydroxyalkanoate growing.  (cytosol)